csv_conversion (SystemsBioinformatics/cbmpy): tRNA charging
Organism: an organism or community that the file does not name
18 reactions.
The model file names no subsystems; reactions are grouped by the subsystem or pathway that their identifiers have in BiGG, VMH, KEGG or MetaCyc, so a group may be only a fragment of its pathway.

1. Alanyl-tRNA synthetase, EC 6.1.1.7
   L-Alanine + ATP C10H12N5O13P3 + TRNA(Ala) -> L-Alanyl-tRNA(Ala) + AMP C10H12N5O7P + H+ + Diphosphate  (cytosol)

2. Asparaginyl-tRNA synthetase, EC 6.1.1.22
   L-Asparagine + ATP C10H12N5O13P3 + TRNA Asn C10H17O10PR2 -> AMP C10H12N5O7P + L-Asparaginyl-tRNA(Asn) + H+ + Diphosphate  (cytosol)

3. Arginyl-tRNA synthetase, EC 6.1.1.19
   L-Arginine + ATP C10H12N5O13P3 + TRNA(Arg) -> AMP C10H12N5O7P + L-Arginyl-tRNA(Arg) + H+ + Diphosphate  (cytosol)

4. Isoleucyl-tRNA synthetase, EC 6.1.1.5
   ATP C10H12N5O13P3 + L-Isoleucine + TRNA(Ile) -> AMP C10H12N5O7P + H+ + L-Isoleucyl-tRNA(Ile) + Diphosphate  (cytosol)

5. Seryl-tRNA synthetase, EC 6.1.1.11
   ATP C10H12N5O13P3 + L-Serine + TRNA(Ser) -> AMP C10H12N5O7P + H+ + Diphosphate + L-Seryl-tRNA(Ser)  (cytosol)

6. Leucyl-tRNA synthetase, EC 6.1.1.4
   ATP C10H12N5O13P3 + L-Leucine + TRNA(Leu) -> AMP C10H12N5O7P + H+ + L-Leucyl-tRNA(Leu) + Diphosphate  (cytosol)

7. Glycyl-tRNA synthetase, EC 6.1.1.14
   ATP C10H12N5O13P3 + Glycine + TRNA(Gly) -> AMP C10H12N5O7P + Glycyl-tRNA(Gly) + H+ + Diphosphate  (cytosol)

8. Valyl-tRNA synthetase, EC 6.1.1.9
   ATP C10H12N5O13P3 + TRNA(Val) + L-Valine -> AMP C10H12N5O7P + H+ + Diphosphate + L-Valyl-tRNA(Val)  (cytosol)

9. Threonyl-tRNA synthetase, EC 6.1.1.3
   ATP C10H12N5O13P3 + L-Threonine + TRNA(Thr) -> AMP C10H12N5O7P + H+ + Diphosphate + L-Threonyl-tRNA(Thr)  (cytosol)

10. Prolyl-tRNA synthetase, EC 6.1.1.15
   ATP C10H12N5O13P3 + L-Proline + TRNA(Pro) -> AMP C10H12N5O7P + H+ + Diphosphate + L-Prolyl-tRNA(Pro)  (cytosol)

11. Tyrosyl-tRNA synthetase, EC 6.1.1.1
   ATP C10H12N5O13P3 + TRNA(Tyr) + L-Tyrosine -> AMP C10H12N5O7P + H+ + Diphosphate + L-Tyrosyl-tRNA(Tyr)  (cytosol)

12. Aspartyl-tRNA synthetase, EC 6.1.1.12, 6.1.1.23
   L-Aspartate + ATP C10H12N5O13P3 + TRNA(Asp) -> AMP C10H12N5O7P + L-Aspartyl-tRNA(Asp) + H+ + Diphosphate  (cytosol)

13. Lysyl-tRNA synthetase, EC 6.1.1.6
   ATP C10H12N5O13P3 + L-Lysine + TRNA(Lys) -> AMP C10H12N5O7P + H+ + L-Lysine-tRNA (Lys) + Diphosphate  (cytosol)

14. Tryptophanyl-tRNA synthetase, EC 6.1.1.2
   ATP C10H12N5O13P3 + TRNA(Trp) + L-Tryptophan -> AMP C10H12N5O7P + H+ + Diphosphate + L-Tryptophanyl-tRNA(Trp)  (cytosol)

15. Methionyl-tRNA synthetase, EC 6.1.1.10
   ATP C10H12N5O13P3 + L-Methionine + TRNA(Met) -> AMP C10H12N5O7P + H+ + L-Methionyl-tRNA (Met) + Diphosphate  (cytosol)

16. Cysteinyl-tRNA synthetase, EC 6.1.1.15, 6.1.1.16
   ATP C10H12N5O13P3 + L-Cysteine + TRNA(Cys) -> AMP C10H12N5O7P + L-Cysteinyl-tRNA(Cys) + H+ + Diphosphate  (cytosol)

17. Histidyl-tRNA synthetase, EC 6.1.1.21
   ATP C10H12N5O13P3 + L-Histidine + TRNA(His) -> AMP C10H12N5O7P + H+ + L-Histidyl-tRNA(His) + Diphosphate  (cytosol)

18. Phenylalanyl-tRNA synthetase, EC 6.1.1.20
   ATP C10H12N5O13P3 + L-Phenylalanine + TRNA(Phe) -> AMP C10H12N5O7P + H+ + L-Phenylalanyl-tRNA(Phe) + Diphosphate  (cytosol)